A KEGG organism pathway
Organism: Maribacter sp. MJ134 (Prokaryotes > Bacteria > Bacteroidota > Maribacter)
Projected from a reference pathway through KEGG orthologs, so not all of it need apply to this organism.
Only part of this genome's gene assignments is listed here.

[Reaction sequence 1]
(1) beta-D-Glucose 6-phosphate => D-Glucono-1,5-lactone 6-phosphate. beta-D-Glucose 6-phosphate + NADP+ <=> D-Glucono-1,5-lactone 6-phosphate + NADPH + H+ (R02736, EC 1.1.1.363, 1.1.1.49). Catalysed by glucose-6-phosphate 1-dehydrogenase: zwf (EJ994_03410). Alternatively: beta-D-Glucose 6-phosphate + NAD+ <=> D-Glucono-1,5-lactone 6-phosphate + NADH + H+ (R10907, EC 1.1.1.363). Catalysed by glucose-6-phosphate 1-dehydrogenase: zwf.
(2) D-Glucono-1,5-lactone 6-phosphate => 6-Phospho-D-gluconate. D-Glucono-1,5-lactone 6-phosphate + H2O <=> 6-Phospho-D-gluconate (R02035, EC 3.1.1.31). Catalysed by 6-phosphogluconolactonase: pgl (EJ994_03415); 6-phosphogluconolactonase: EJ994_10395, EJ994_12395.
(3) 6-Phospho-D-gluconate => D-Ribulose 5-phosphate. 6-Phospho-D-gluconate + NADP+ <=> D-Ribulose 5-phosphate + CO2 + NADPH + H+ (R01528, EC 1.1.1.44). Catalysed by 6-phosphogluconate dehydrogenase: gndA (EJ994_03405). Alternatively: 6-Phospho-D-gluconate + NAD+ <=> D-Ribulose 5-phosphate + CO2 + NADH + H+ (R10221, EC 1.1.1.343). Catalysed by 6-phosphogluconate dehydrogenase: gndA.
(4) D-Ribulose 5-phosphate <=> D-Xylulose 5-phosphate (R01529, EC 5.1.3.1). Catalysed by ribulose-phosphate 3-epimerase: EJ994_00870.
(5) From the product of step 3: D-Ribulose 5-phosphate <=> D-Ribose 5-phosphate. D-Ribose 5-phosphate <=> D-Ribulose 5-phosphate (R01056, EC 5.3.1.6). Catalysed by ribose 5-phosphate isomerase B: EJ994_13270.
(6) D-Ribose 5-phosphate + D-Xylulose 5-phosphate <=> Sedoheptulose 7-phosphate + D-Glyceraldehyde 3-phosphate. Sedoheptulose 7-phosphate + D-Glyceraldehyde 3-phosphate <=> D-Ribose 5-phosphate + D-Xylulose 5-phosphate (R01641, EC 2.2.1.1). Catalysed by transketolase: EJ994_02630.
(7) Sedoheptulose 7-phosphate + D-Glyceraldehyde 3-phosphate <=> D-Erythrose 4-phosphate + D-Fructose 6-phosphate (R08575, EC 2.2.1.2). Catalysed by transaldolase: fsa (EJ994_02635).
(8) D-Erythrose 4-phosphate + D-Xylulose 5-phosphate <=> D-Fructose 6-phosphate + D-Glyceraldehyde 3-phosphate. D-Fructose 6-phosphate + D-Glyceraldehyde 3-phosphate <=> D-Erythrose 4-phosphate + D-Xylulose 5-phosphate (R01067, EC 2.2.1.1). Catalysed by transketolase: EJ994_02630.
(9) D-Fructose 6-phosphate <=> alpha-D-Glucose 6-phosphate. alpha-D-Glucose 6-phosphate <=> D-Fructose 6-phosphate (R13199, EC 5.3.1.9). Catalysed by glucose-6-phosphate isomerase: EJ994_14905.
(10) alpha-D-Glucose 6-phosphate <=> beta-D-Glucose 6-phosphate (R02739, EC 5.3.1.9). Catalysed by glucose-6-phosphate isomerase: EJ994_14905.

[Reaction sequence 2 (genes listed for only part of it)]
(1) D-Ribulose 5-phosphate + Formaldehyde <=> D-arabino-Hex-3-ulose 6-phosphate. Reaction R05338.
(2) D-arabino-Hex-3-ulose 6-phosphate <=> D-Fructose 6-phosphate. Reaction R05339.
(3) D-Fructose 6-phosphate => D-Fructose 1,6-bisphosphate. ATP + D-Fructose 6-phosphate <=> ADP + D-Fructose 1,6-bisphosphate (R00756, EC 2.7.1.11). Catalysed by 6-phosphofructokinase 1: pfkA (EJ994_06705).
(4) D-Fructose 1,6-bisphosphate <=> D-Glyceraldehyde 3-phosphate. D-Fructose 1,6-bisphosphate <=> Glycerone phosphate + D-Glyceraldehyde 3-phosphate (R01068, EC 4.1.2.13). Catalysed by fructose-bisphosphate aldolase, class II: EJ994_00920.

[Further reactions]
* 2-Dehydro-3-deoxy-6-phospho-D-gluconate <=> D-Glyceraldehyde 3-phosphate + Pyruvate (R05605, EC 4.1.2.14). Catalysed by 2-dehydro-3-deoxyphosphogluconate aldolase / (4S)-4-hydroxy-2-oxoglutarate aldolase: EJ994_10490, EJ994_16680.
* D-Ribose 5-phosphate <=> 5-Phospho-alpha-D-ribose 1-diphosphate. ATP + D-Ribose 5-phosphate <=> AMP + 5-Phospho-alpha-D-ribose 1-diphosphate (R01049, EC 2.7.6.1). Catalysed by ribose-phosphate pyrophosphokinase: EJ994_11325.
* 2-Dehydro-3-deoxy-D-gluconate => 2-Dehydro-3-deoxy-6-phospho-D-gluconate. ATP + 2-Dehydro-3-deoxy-D-gluconate <=> ADP + 2-Dehydro-3-deoxy-6-phospho-D-gluconate (R01541, EC 2.7.1.45). Catalysed by 2-dehydro-3-deoxygluconokinase: EJ994_10495, EJ994_16685.
* D-Glyceraldehyde 3-phosphate => 3-Phospho-D-glycerate. D-Glyceraldehyde 3-phosphate + NADP+ + H2O <=> 3-Phospho-D-glycerate + NADPH + H+ (R01058, EC 1.2.1.9). Catalysed by glyceraldehyde-3-phosphate dehydrogenase (NADP+): EJ994_05825.
* D-Fructose 1,6-bisphosphate => D-Fructose 6-phosphate. D-Fructose 1,6-bisphosphate + H2O <=> D-Fructose 6-phosphate + Orthophosphate (R00762, EC 3.1.3.11). Catalysed by fructose-1,6-bisphosphatase I: EJ994_11445.
* alpha-D-Glucose 6-phosphate <=> beta-D-Fructose 6-phosphate (R02740, EC 5.3.1.9). Catalysed by glucose-6-phosphate isomerase: EJ994_14905.
* D-Gluconic acid => 6-Phospho-D-gluconate. ATP + D-Gluconic acid <=> ADP + 6-Phospho-D-gluconate (R01737, EC 2.7.1.12). Catalysed by gluconokinase: EJ994_03925.
* alpha-D-Ribose 1-phosphate <=> D-Ribose 5-phosphate (R01057, EC 5.4.2.2). Catalysed by phosphoglucomutase: EJ994_03320.
* D-Glucose => D-Glucono-1,5-lactone. D-Glucose + Ubiquinone <=> D-Glucono-1,5-lactone + Ubiquinol (R06620, EC 1.1.5.2). Catalysed by quinoprotein glucose dehydrogenase: EJ994_13400.

This pathway is Pentose phosphate pathway - Maribacter sp. MJ134.
KEGG pathway mare00030
Class: Metabolism > Carbohydrate metabolism

[Modules complete in this genome]
* Pentose phosphate pathway (Pentose phosphate cycle) (M00004)
* PRPP biosynthesis, ribose-5P => PRPP (M00005)
* Pentose phosphate pathway, oxidative phase, glucose-6P => ribulose-5P (M00006)
* Pentose phosphate pathway, non-oxidative phase, fructose-6P => ribose-5P (M00007)
